Phospholipid Biosynthesis CL(16:1(9Z)/16:1(9Z)/19:0cycw7/14:0) (SMP0121876, PW123184)

Organism: Pseudomonas aeruginosa
Category: Metabolic
Propagated by homology from PW001551

Summary:
Phospholipids are membrane components in P. aeruginosa. All phospholipids contain sn-glycerol-3-phosphate esterified with fatty acids at the sn-1 and sn-2 positions. The reaction starts from a glycerone phosphate (dihydroxyacetone phosphate) produced in glycolysis. The glycerone phosphate is transformed into an sn-glycerol 3-phosphate (glycerol 3 phosphate) by NADPH-driven glycerol-3-phosphate dehydrogenase. sn-Glycerol 3-phosphate is transformed to a 1-acyl-sn-glycerol 3-phosphate (lysophosphatidic acid). This can be achieved by an sn-glycerol-3-phosphate acyltransferase that interacts either with a long-chain acyl-CoA or with an acyl-[acp]. The 1-acyl-sn-glycerol 3-phosphate is transformed into a 1,2-diacyl-sn-glycerol 3-phosphate (phosphatidic acid) through a 1-acylglycerol-3-phosphate O-acyltransferase. This compound is then converted into a CPD-diacylglycerol through a CTP phosphatidate cytididyltransferase. CPD-diacylglycerol can be transformed either into an L-1-phosphatidylserine or an L-1-phosphatidylglycerol-phosphate through a phosphatidylserine synthase or a phosphatidylglycerophosphate synthase, respectively. The L-1-phosphatidylserine transforms into L-1-phosphatidylethanolamine through a phosphatidylserine decarboxylase. On the other hand, L-1-phosphatidylglycerol-phosphate gets transformed into an L-1-phosphatidyl-glycerol through a phosphatidylglycerophosphatase. These 2 products combine to produce a cardiolipin and an ethanolamine. The L-1 phosphatidyl-glycerol can also interact with cardiolipin synthase resulting in a glycerol and a cardiolipin.

Proteins:
Cardiolipin synthase A (clsA, B7V5T6); acyl-[acp]; Phosphatidylserine decarboxylase proenzyme (psd, A6VD70); Glycerol-3-phosphate acyltransferase (plsB, B7V2U0)

Metabolites:
CDP-DG(16:1(9Z)/16:1(9Z)); CDP-DG(19:0cycw7/14:0); CL(16:1(9Z)/16:1(9Z)/19:0cycw7/14:0); Carbon dioxide; Coenzyme A; Cytidine monophosphate; Cytidine triphosphate; Dihydroxyacetone phosphate; Ethanolamine; Glycerol; Glycerol 3-phosphate; Hydrogen Ion; L-Serine; LPA(16:1(9Z)/0:0); NADP; NADPH; PA(16:1(9Z)/16:1(9Z)); PE(16:1(9Z)/16:1(9Z)); PG(16:1(9Z)/16:1(9Z)); PG(19:0cycw7/14:0); PGP(19:0cycw7/14:0); PS(16:1(9Z)/16:1(9Z)); Palmitoleyl-CoA; Phosphate; Pyrophosphate; Water; a holo-[acyl-carrier protein]

Reactions and transport:
1. Dihydroxyacetone phosphate + Hydrogen Ion + NADPH => NADP + Glycerol 3-phosphate; catalysed by glycerol-3-phosphate dehydrogenase (aerobic); EC 1.1.1.94
2. Palmitoleyl-CoA + Glycerol 3-phosphate => Coenzyme A + LPA(16:1(9Z)/0:0); catalysed by Glycerol-3-phosphate acyltransferase (plsB)
3. LPA(16:1(9Z)/0:0) + acyl-[acp] => a holo-[acyl-carrier protein] + PA(16:1(9Z)/16:1(9Z)); EC 2.3.1.51
4. Cytidine triphosphate + Hydrogen Ion + PA(16:1(9Z)/16:1(9Z)) => CDP-DG(16:1(9Z)/16:1(9Z)) + Pyrophosphate
5. L-Serine + CDP-DG(16:1(9Z)/16:1(9Z)) => Cytidine monophosphate + PS(16:1(9Z)/16:1(9Z)) + Hydrogen Ion
6. PS(16:1(9Z)/16:1(9Z)) + Hydrogen Ion => PE(16:1(9Z)/16:1(9Z)) + Carbon dioxide; catalysed by Phosphatidylserine decarboxylase proenzyme (psd)
7. LPA(16:1(9Z)/0:0) + Palmitoleyl-CoA => Coenzyme A + PA(16:1(9Z)/16:1(9Z))
8. acyl-[acp] + Glycerol 3-phosphate => a holo-[acyl-carrier protein] + LPA(16:1(9Z)/0:0); catalysed by Glycerol-3-phosphate acyltransferase (plsB); EC 2.3.1.15
9. CDP-DG(19:0cycw7/14:0) + Glycerol 3-phosphate => Cytidine monophosphate + Hydrogen Ion + PGP(19:0cycw7/14:0); EC 2.7.8.5
10. Water + PGP(19:0cycw7/14:0) => PG(19:0cycw7/14:0) + Phosphate; catalysed by phosphatidylglycerophosphatase
11. PG(19:0cycw7/14:0) + PG(16:1(9Z)/16:1(9Z)) => Glycerol + CL(16:1(9Z)/16:1(9Z)/19:0cycw7/14:0); catalysed by cardiolipin synthase (clsA); EC 2.7.8.-
12. PG(19:0cycw7/14:0) + PE(16:1(9Z)/16:1(9Z)) => Ethanolamine + CL(16:1(9Z)/16:1(9Z)/19:0cycw7/14:0)

Linked pathways:
Glycolysis and Pyruvate Dehydrogenase (SMP0000807) via Dihydroxyacetone phosphate